Path2Models BMID000000142520: Taurine and hypotaurine metabolism
Organism: Mycoplasma gallisepticum (strain R(high / passage 156))
2 reactions and 2 genes.
The model assigns no subsystems; reactions are grouped by the KEGG pathway of their KEGG reaction, so a group may be only a fragment of its pathway. Arrows are two-way because the pipeline did not curate directions.

1. acetyl-CoA:phosphate acetyltransferase (MNXR4502_i), EC 2.3.1.8
   CoA + acetyl phosphate(2-) <-> acetyl-CoA(4-) + phosphate  (intracellular)
   Genes: MGAH_0432

2. ATP:acetate phosphotransferase (MNXR390_i), EC 2.7.2.1, 2.7.2.15
   acetyl phosphate(2-) + ADP <-> acetate + ATP  (intracellular)
   Genes: MGAH_0169

Genes: MGAH_0432, MGAH_0169